Cardiolipin Biosynthesis CL(14:1(9Z)/16:1(9Z)/18:0/20:4(5Z,8Z,11Z,14Z)) (SMP0097319, PW098342)

Organism: Drosophila melanogaster
Category: Metabolic

Description
Cardiolipin (CL) is an important component of the inner mitochondrial membrane where it constitutes about 20% of the total lipid composition. It is essential for the optimal function of numerous enzymes that are involved in mitochondrial energy metabolism (Wikipedia). Cardiolipin biosynthesis occurs mainly in the mitochondria, but there also exists an alternative synthesis route for CDP-diacylglycerol that takes place in the endoplasmic reticulum. This second route may supplement this pathway. All membrane-localized enzymes are coloured dark green in the image. First, dihydroxyacetone phosphate (or glycerone phosphate) from glycolysis is used by the cytosolic enzyme glycerol-3-phosphate dehydrogenase [NAD(+)] to synthesize sn-glycerol 3-phosphate. Second, the mitochondrial outer membrane enzyme glycerol-3-phosphate acyltransferase esterifies an acyl-group to the sn-1 position of sn-glycerol 3-phosphate to form 1-acyl-sn-glycerol 3-phosphate (lysophosphatidic acid or LPA). Third, the enzyme 1-acyl-sn-glycerol-3-phosphate acyltransferase converts LPA into phosphatidic acid (PA or 1,2-diacyl-sn-glycerol 3-phosphate) by esterifying an acyl-group to the sn-2 position of the glycerol backbone. PA is then transferred to the inner mitochondrial membrane to continue cardiolipin synthesis. Fourth, magnesium-dependent phosphatidate cytidylyltransferase catalyzes the conversion of PA into CDP-diacylglycerol. Fifth, CDP-diacylglycerol--glycerol-3-phosphate 3-phosphatidyltransferase synthesizes phosphatidylglycerophosphate (PGP). Sixth, phosphatidylglycerophosphatase and protein-tyrosine phosphatase dephosphorylates PGP to form phosphatidylglycerol (PG). Last, cardiolipin synthase catalyzes the synthesis of cardiolipin by transferring a phosphatidyl group from a second CDP-diacylglycerol to PG. It requires a divalent metal cation cofactor.

Steps
1. NADH + Dihydroxyacetone phosphate + Hydrogen Ion => NAD + Glycerol 3-phosphate; catalyst: Glycerol-3-phosphate dehydrogenase [NAD(+)], cytoplasmic (Gpdh)
2. Myristoleoyl-CoA + Glycerol 3-phosphate => Coenzyme A + LPA(14:1(9Z)/0:0); catalyst: BcDNA.GH07066 (mino)
3. LPA(14:1(9Z)/0:0) + Palmitoleyl-CoA => Coenzyme A + PA(14:1(9Z)/16:1(9Z)); catalyst: 1-acyl-sn-glycerol-3-phosphate acyltransferase (Agpat1)
4. Transport: PA(14:1(9Z)/16:1(9Z)) [Mitochondrial Outer Membrane] => PA(14:1(9Z)/16:1(9Z)) [Mitochondrial Inner Membrane]
5. PA(14:1(9Z)/16:1(9Z)) + Cytidine triphosphate => CDP-DG(14:1(9Z)/16:1(9Z)) + Pyrophosphate; catalyst: Phosphatidate cytidylyltransferase (CdsA-RA); EC 2.7.7.41
6. CDP-DG(14:1(9Z)/16:1(9Z)) + Glycerol 3-phosphate => PGP(14:1(9Z)/16:1(9Z)) + Cytidine monophosphate; catalyst: CDP-diacylglycerol--glycerol-3-phosphate 3-phosphatidyltransferase (PL D); EC 2.7.8.5
7. PGP(14:1(9Z)/16:1(9Z)) + Water => PG(14:1(9Z)/16:1(9Z)) + Phosphate; catalyst: Phosphatidylglycerophosphatase and protein-tyrosine phosphatase 1 (PTPMT1)
8. PG(14:1(9Z)/16:1(9Z)) + CDP-DG(18:0/20:4(5Z,8Z,11Z,14Z)) => Cytidine monophosphate + CL(14:1(9Z)/16:1(9Z)/18:0/20:4(5Z,8Z,11Z,14Z)); catalyst: Probable cardiolipin synthase (CMP-forming) (CLS)

Linked pathways
Glycolysis via Dihydroxyacetone phosphate

Proteins
Phosphatidate cytidylyltransferase (CdsA-RA, B6IDT4); BcDNA.GH07066 (mino, Q9Y137); 1-acyl-sn-glycerol-3-phosphate acyltransferase (Agpat1, Q9VYJ4); Glycerol-3-phosphate dehydrogenase [NAD(+)], cytoplasmic (Gpdh, Q9VML0); CDP-diacylglycerol--glycerol-3-phosphate 3-phosphatidyltransferase (PL D, Q9VE36); Phosphatidylglycerophosphatase and protein-tyrosine phosphatase 1 (PTPMT1, Q9VCI6); Probable cardiolipin synthase (CMP-forming) (CLS, Q9VBN4)

Metabolites
CDP-DG(14:1(9Z)/16:1(9Z)); CDP-DG(18:0/20:4(5Z,8Z,11Z,14Z)); CL(14:1(9Z)/16:1(9Z)/18:0/20:4(5Z,8Z,11Z,14Z)); Coenzyme A; Cytidine monophosphate; Cytidine triphosphate; Dihydroxyacetone phosphate; Glycerol 3-phosphate; Hydrogen Ion; LPA(14:1(9Z)/0:0); Myristoleoyl-CoA; NAD; NADH; PA(14:1(9Z)/16:1(9Z)); PG(14:1(9Z)/16:1(9Z)); PGP(14:1(9Z)/16:1(9Z)); Palmitoleyl-CoA; Phosphate; Pyrophosphate; Water